1263048.0 (lanl/friendlyNets): Phenylalanine, tyrosine and tryptophan biosynthesis
Organism: Bacteroides intestinalis CAG:315
15 reactions and 11 genes.
The model file names no subsystems; reactions are grouped by the subsystem or pathway that their identifiers have in BiGG, VMH, KEGG or MetaCyc, so a group may be only a fragment of its pathway.

reaction | equation | compartment | EC | gene rule | PMID
rxn01268_c0: Prephenate:NAD+ oxidoreductase(decarboxylating) | Prephenate + NAD => p-hydroxyphenylpyruvate + NADH + CO2 | cytosol | 1.3.1.12 | CDD91368.1 | -
rxn01332_c0: Phosphoenolpyruvate:D-erythrose-4-phosphate C-(1-carboxyvinyl)transferase (phosphate hydrolysing, 2-carboxy-2-oxoethyl-forming) | H2O + Phosphoenolpyruvate + D-Erythrose4-phosphate => Phosphate + DAHP | cytosol | 2.5.1.54, 4.1.2.15 | - | -
rxn02212_c0: 2-Dehydro-3-deoxy-D-arabino-heptonate 7-phosphate phosphate-lyase (cyclyzing) | DAHP => 5-Dehydroquinate + Phosphate | cytosol | 4.2.3.4 | CDD93514.1 | -
rxn02213_c0: 3-Dehydroquinate hydro-lyase | 5-Dehydroquinate => 3-Dehydroshikimate + H2O | cytosol | 4.2.1.10 | CDD96388.1 | -
rxn01740_c0: Shikimate:NADP+ 3-oxidoreductase | NADPH + H+ + 3-Dehydroshikimate => NADP + Shikimate | cytosol | 1.1.1.25, 1.1.1.282 | - | -
rxn01739_c0: ATP:shikimate 3-phosphotransferase | Shikimate + ATP => 3-phosphoshikimate + ADP + H+ | cytosol | 2.7.1.71 | CDD92254.1 | -
rxn02476_c0: Phosphoenolpyruvate:3-phosphoshikimate 5-O-(1-carboxyvinyl)-transferase | Phosphoenolpyruvate + 3-phosphoshikimate <=> Phosphate + 5-O--1-Carboxyvinyl-3-phosphoshikimate | cytosol | 2.5.1.19 | CDD91368.1 | -
rxn01255_c0: 5-O-(1-Carboxyvinyl)-3-phosphoshikimate phosphate-lyase (chorismate-forming) | 5-O--1-Carboxyvinyl-3-phosphoshikimate => Phosphate + Chorismate | cytosol | 4.2.3.5 | CDD98074.1 | -
rxn00727_c0: Chorismate pyruvate-lyase (amino-accepting) | Chorismate + L-Glutamine => Anthranilate + Pyruvate + L-Glutamate + H+ | cytosol | 4.1.3.27 | CDD95625.1 and CDD95627.1 | -
rxn00791_c0: N-(5-Phospho-D-ribosyl)anthranilate:pyrophosphate phosphoribosyl-transferase | Anthranilate + PRPP => PPi + H+ + N-5-phosphoribosyl-anthranilate | cytosol | 2.4.2.18 | CDD95628.1 | -
rxn02508_c0: N-(5-Phospho-beta-D-ribosyl)anthranilate ketol-isomerase | N-5-phosphoribosyl-anthranilate <=> 1-(2-carboxyphenylamino)-1-deoxyribulose 5-phosphate | cytosol | 5.3.1.24 | CDD95630.1 | -
rxn02507_c0: 1-(2-Carboxyphenylamino)-1-deoxy-D-ribulose-5-phosphate carboxy-lyase(cyclizing) | H+ + 1-(2-carboxyphenylamino)-1-deoxyribulose 5-phosphate => H2O + CO2 + Indoleglycerol phosphate | cytosol | 4.1.1.48 | CDD95629.1 | -
rxn01682_c0: (1S,2R)-1-C-(indol-3-yl)glycerol 3-phosphate D-glyceraldehyde-3-phosphate-lyase | Indoleglycerol phosphate <=> Glyceraldehyde3-phosphate + indol | cytosol | 4.1.2.8, 4.2.1.20 | CDD95631.1 | -
rxn00474_c0: L-serine hydro-lyase (adding indole; L-tryptophan-forming) | L-Serine + indol => L-Tryptophan + H2O | cytosol | 4.2.1.122, 4.2.1.20 | CDD95631.1 | -
rxn00726_c0: chorismate pyruvate-lyase (amino-accepting; anthranilate-forming) | NH3 + Chorismate => H2O + Pyruvate + H+ + Anthranilate | cytosol | 4.1.3.27 | CDD95625.1 and CDD95627.1 | -

Genes: CDD95631.1, CDD92254.1, CDD91368.1, CDD93514.1, CDD95625.1, CDD95627.1, CDD98074.1, CDD95630.1, CDD95628.1, CDD96388.1, CDD95629.1